Reactions with no subsystem in an organism or community that the file does not name
Subsystem of iJSPpropionicus (Fxe/biomodels), a genome-scale metabolic model of an organism or community that the file does not name. It holds 133 reactions and 127 genes.

reaction | equation | compartment | EC | gene rule | PMID
adenosylcobyric acid synthase | Adenosyl cobyrinate diamide + 4 ATP C10H12N5O13P3 + 4 gln-L + 4 H2O -> Adenosyl-cobyric acid + 4 ADP C10H12N5O10P2 + 4 glu-L + 4 H+ + 4 Phosphate | several | - | Ppro_1008 | -
adenosylcobinamide-phosphate synthase | 1ap2ol + Adenosyl-cobyric acid -> adcoba + H2O | several | - | Ppro_1007 | -
Adenosyl cobinamide kinase | adcoba + ATP C10H12N5O13P3 -> adcobap + ADP C10H12N5O10P2 + H+ | several | - | Ppro_2684 | -
aspartate transaminase | 2-Oxoglutarate + asp-L <-> glu-L + Oxaloacetate | several | - | Ppro_1150 or Ppro_2161 or Ppro_2923 or Ppro_1077 | -
3-phosphoserine aminotransferase | 3-Phosphohydroxypyruvate + glu-L <-> 2-Oxoglutarate + pser-L | several | - | Ppro_0879 | -
Biomass composition model for Pcar based on Gsu model and energy data | 0.0222841 Meso-2,6-Diaminoheptanedioate + 0.0177014 3-Phospho-D-glycerate + 0.021846 2-Oxoglutarate + 0.0222841 ala-D + 0.372353 ala-L + 0.201577 arg-L + 0.164274 asn-L + 0.164274 asp-L + 97.511 ATP C10H12N5O13P3 + 0.000940527 Calcium + 0.0401292 CTP C9H12N3O14P3 + 0.0624098 cys-L + 0.020714 DATP C10H12N5O12P3 + 0.0207147 DCTP C9H12N3O13P3 + 0.0207147 DGTP C10H12N5O13P3 + 0.0207147 DTTP C10H13N2O14P3 + 0.00130724 Fatty acid (Iso-C14:0) + 0.0623911 Fatty acid (Iso-C15:0) + 0.00273332 Fatty acid (Anteiso-C15:0) + 0.011171 Fatty acid (Iso-C17:1) + 0.191964 Glyceraldehyde 3-phosphate + 0.0265521 D-Glucose 6-phosphate + 0.179339 gln-L + 0.0222841 glu-D + 0.179339 glu-L + 0.4175 Glycine + 0.925926 Glycogen C6H10O5 + 0.0646526 GTP C10H12N5O14P3 + 63.866 H2O + 0.225998 Hexadecanoate (n-C16:0) + 0.276897 Hexadecenoate (n-C16:1) + 0.0645619 his-L + 0.19799 ile-L + 0.221964 Potassium + 0.307028 leu-L + 0.233858 lys-L + 0.104734 met-L + 0.0319779 Magnesium + 0.0177014 NAD+ + 0.0566873 NADPH + 0.0613934 Ammonium + 0.0038623 Octadecanoate (n-C18:0) + 0.0231144 Octadecenoate (n-C18:1) + 0.0177014 Phosphoenolpyruvate + 0.126254 phe-L + 0.283818 Diphosphate + 0.150644 pro-L + 0.0177014 Alpha-D-Ribose 5-phosphate + 0.471859 ser-L + 0.172882 thr-L + 0.0387371 trp-L + 0.0213912 Tetradecanoate (n-C14:0) + 0.0939734 tyr-L + 0.0340851 UDP-N-acetyl-D-glucosamine + 0.0222841 UDP-N-acetylmuramate + 0.0118009 UDPglucose + 0.043314 UTP C9H11N2O15P3 + 0.288377 val-L -> 97.458 ADP C10H12N5O10P2 + 97.497 H+ + 0.0177014 NADH + 0.056687 NADP+ + 97.506 Phosphate | several | - | - | -
phosphoenolpyruvate carboxykinase (GTP) | GTP C10H12N5O14P3 + Oxaloacetate -> CO2 + GDP C10H12N5O11P2 + Phosphoenolpyruvate | several | - | Ppro_3415 | -
3-deoxy-D-arabino-heptulosonate 7-phosphate synthetase | D-Erythrose 4-phosphate + H2O + Phosphoenolpyruvate -> 2-Dehydro-3-deoxy-D-arabino-heptonate 7-phosphate + Phosphate | several | - | Ppro_0967 or Ppro_1632 or Ppro_2459 or Ppro_2503 | -
phosphoenolpyruvate mutase | Phosphoenolpyruvate <-> 3-Phosphonopyruvate | several | - | Ppro_2140 | -
adenylosuccinate lyase | N6-(1,2-Dicarboxyethyl)-AMP -> AMP C10H12N5O7P + Fumarate | several | - | Ppro_1233 | -
adenylosuccinate lyase | (S)-2-[5-Amino-1-(5-phospho-D-ribosyl)imidazole-4-carboxamido]succinate -> 5-Amino-1-(5-Phospho-D-ribosyl)imidazole-4-carboxamide + Fumarate | several | - | Ppro_1233 | -
alcohol dehydrogenase (propanol: NAD) | NAD+ + 1-Propanol <-> H+ + NADH + Propanal | several | - | - | -
alkaline phosphatase | Dihydroxyacetone phosphate + H2O <-> Dihydroxyacetone + Phosphate | several | - | Ppro_1441 | -
anthranilate synthase | Chorismate + gln-L -> Anthranilate + glu-L + H+ + Pyruvate | several | - | Ppro_1629 or Ppro_1630 | -
methylmalonyl-CoA:pyruvate transcarboxylase | (S)-Methylmalonyl-CoA + Pyruvate -> Oxaloacetate + Propanoyl-CoA | several | - | - | -
Propanoyl-CoA: succinate CoA-transferase reversible | Propanoyl-CoA + Succinate <-> Propionate (n-C3:0) + Succinyl-CoA | several | - | Ppro_0455 | -
Propionate kinase | ADP C10H12N5O10P2 + Propanoyl phosphate <-> ATP C10H12N5O13P3 + Propionate (n-C3:0) | several | - | Ppro_0760 or Ppro_2196 | -
acetate CoA-transferase | Acetate + Succinyl-CoA -> Acetyl-CoA + Succinate | several | - | Ppro_0455 | -
Acetyl-CoA:[acyl-carrier-protein] S-acetyltransferase | ACP + Acetyl-CoA -> Acetyl-ACP + CoA | several | - | Ppro_0233 or Ppro_1569 | -
Acyl-[acyl-carrier-protein]:malonyl-[acyl-carrier-protein] C-acyltransferase (decarboxylating) | Acetyl-ACP + H+ + Malonyl-[acyl-carrier protein] -> ACP + Acetoacetyl-ACP + CO2 | several | - | Ppro_1041 | -
fatty-acyl-ACP hydrolase | H2O + Myristoyl-ACP (n-C14:0ACP) <-> ACP + H+ + Tetradecanoate (n-C14:0) | several | - | Ppro_3087 | -
fatty-acyl-ACP hydrolase | H2O + Cis-tetradec-7-enoyl-[acyl-carrier protein] (n-C14:1) <-> ACP + H+ + Tetradecenoate (n-C14:1) | several | - | Ppro_3087 | -
Malonyl-CoA:[acyl-carrier-protein] S-malonyltransferase | ACP + Malonyl CoA C24H33N7O19P3S -> CoA + Malonyl-[acyl-carrier protein] | several | - | Ppro_1782 or Ppro_1567 | -
Butyryl-[acyl-carrier protein]:malonyl-[acyl-carrier-protein]C-acyltransferase (decarboxylating) | Butyryl-ACP (n-C4:0ACP) + H+ + Malonyl-[acyl-carrier protein] -> 3 Oxohexanoyl acyl carrier protein C6H9O2X + ACP + CO2 | several | - | Ppro_1059 or Ppro_1785 or Ppro_1050 | -
(3R)-3-Hydroxyhexanoyl-[acyl-carrier-protein]:NADP+ oxidoreductase | 3 Oxohexanoyl acyl carrier protein C6H9O2X + H+ + NADPH -> R 3 Hydroxyhexanoyl acp C6H11O2X + NADP+ | several | - | Ppro_1039 or Ppro_1783 or Ppro_1571 | -
(3R)-3-Hydroxyhexanoyl-[acyl-carrier-protein] hydro-lyase | R 3 Hydroxyhexanoyl acp C6H11O2X -> Trans Hex 2 enoyl acp C6H9OX + H2O | several | - | Ppro_2885 or Ppro_0510 | -
Hexanoyl-[acyl-carrier protein]:malonyl-CoA C-acyltransferase | Trans Hex 2 enoyl acp C6H9OX + H+ + NADH -> Hexanoyl-ACP (n-C6:0ACP) + NAD+ | several | - | Ppro_2761 | -
Hexanoyl-[acyl-carrier protein]:malonyl-[acyl-carrier-protein] C-acyltransferase | H+ + Hexanoyl-ACP (n-C6:0ACP) + Malonyl-[acyl-carrier protein] -> 3-oxooctanoyl-acp + ACP + CO2 | several | - | Ppro_1059 or Ppro_1785 or Ppro_1050 | -
(3R)-3-Hydroxyoctanoyl-[acyl-carrier-protein]:NADP+ oxidoreductase | 3-oxooctanoyl-acp + H+ + NADPH -> R-3-Hydroxyoctanoyl-acyl-carrier protein + NADP+ | several | - | Ppro_1039 or Ppro_1783 or Ppro_1571 | -
((3R)-3-Hydroxyoctanoyl-[acyl-carrier-protein] hydro-lyase | R-3-Hydroxyoctanoyl-acyl-carrier protein -> Trans Oct 2 enoyl acp C8H13OX + H2O | several | - | Ppro_2885 or Ppro_0510 | -
Octanoyl-[acyl-carrier protein]:malonyl-CoA C-acyltransferase | Trans Oct 2 enoyl acp C8H13OX + H+ + NADH -> NAD+ + Octodecanoyl-ACP | several | - | Ppro_2761 | -
Octanoyl-[acyl-carrier protein]:malonyl-[acyl-carrier-protein]   C-acyltransferase (decarboxylating) | H+ + Malonyl-[acyl-carrier protein] + Octodecanoyl-ACP -> 3 Oxodecanoyl acyl carrier protein C10H17O2X + ACP + CO2 | several | - | Ppro_1059 or Ppro_1785 or Ppro_1050 | -
(3R)-3-Hydroxydecanoyl-[acyl-carrier-protein]:NADP+ oxidoreductase | 3 Oxodecanoyl acyl carrier protein C10H17O2X + H+ + NADPH -> 3R 3 Hydroxydecanoyl acyl carrier protein C10H19O2X + NADP+ | several | - | Ppro_1039 or Ppro_1783 or Ppro_1571 | -
(3R)-3-Hydroxydecanoyl-[acyl-carrier-protein] hydro-lyase | 3R 3 Hydroxydecanoyl acyl carrier protein C10H19O2X -> Trans Dec 2 enoyl acyl carrier protein C10H17OX + H2O | several | - | Ppro_2885 or Ppro_0510 | -
Decanoyl-[acyl-carrier protein]:malonyl-CoA  C-acyltransferase | Trans Dec 2 enoyl acyl carrier protein C10H17OX + H+ + NADH -> Decanoyl acyl carrier protein C10H19OX + NAD+ | several | - | Ppro_2761 | -
Decanoyl-[acyl-carrier protein]:malonyl-[acyl-carrier-protein] C-acyltransferase | Decanoyl acyl carrier protein C10H19OX + H+ + Malonyl-[acyl-carrier protein] -> 3-oxododecanoyl-acp + ACP + CO2 | several | - | Ppro_1059 or Ppro_1785 or Ppro_1050 | -
3R)-3-Hydroxydodecanoyl-[acyl-carrier-protein]:NADP+ oxidoreductase | 3-oxododecanoyl-acp + H+ + NADPH -> R 3 Hydroxydodecanoyl acyl carrier protein C12H23O2X + NADP+ | several | - | Ppro_1039 or Ppro_1783 or Ppro_1571 | -
(3R)-3-Hydroxydodecanoyl-[acyl-carrier-protein] hydro-lyase | R 3 Hydroxydodecanoyl acyl carrier protein C12H23O2X -> Trans Dodec 2 enoyl acyl carrier protein C12H21OX + H2O | several | - | Ppro_2885 or Ppro_0510 | -
Dodecanoyl-[acyl-carrier protein]: malonyl-CoA  C-acyltransferase | Trans Dodec 2 enoyl acyl carrier protein C12H21OX + H+ + NADH -> Dodecanoyl-ACP (n-C12:0ACP) + NAD+ | several | - | Ppro_2761 | -
Dodecanoyl-[acyl-carrier-protein]:malonyl-[acyl-carrier-protein]  C-acyltransferase | Dodecanoyl-ACP (n-C12:0ACP) + H+ + Malonyl-[acyl-carrier protein] -> 3 Oxotetradecanoyl acyl carrier protein C14H25O2X + ACP + CO2 | several | - | Ppro_1059 or Ppro_1785 or Ppro_1050 | -
3R)-3-Hydroxytetradecanoyl-[acyl-carrier-protein]:NADP+ oxidoreductase | 3 Oxotetradecanoyl acyl carrier protein C14H25O2X + H+ + NADPH -> 3R 3 Hydroxytetradecanoyl acyl carrier protein C14H27O2X + NADP+ | several | - | Ppro_1039 or Ppro_1783 or Ppro_1571 | -
(3R)-3-Hydroxytetradecanoyl-[acyl-carrier-protein] hydro-lyase | 3R 3 Hydroxytetradecanoyl acyl carrier protein C14H27O2X -> H2O + Cis-tetradec-7-enoyl-[acyl-carrier protein] (n-C14:1) | several | - | Ppro_2885 or Ppro_0510 | -
Tetradecanoyl-[acyl-carrier protein]:malonyl-CoA  C-acyltransferase | Myristoyl-ACP (n-C14:0ACP) + NAD+ <-> H+ + NADH + Cis-tetradec-7-enoyl-[acyl-carrier protein] (n-C14:1) | several | - | Ppro_2761 | -
acyl-[acyl-carrier-protein]-UDP-N-acetylglucosamine O-acyltransferase | 3R 3 Hydroxytetradecanoyl acyl carrier protein C14H27O2X + UDP-N-acetyl-D-glucosamine -> ACP + UDP-3-O-(3-hydroxytetradecanoyl)-N-acetylglucosamine | several | - | Ppro_2886 | -
UDP-2,3-bis(3-hydroxytetradecanoyl)glucosamine  acyl transferase | ACP + H+ + UDP-2,3-bis(3-hydroxytetradecanoyl)glucosamine <-> 3R 3 Hydroxytetradecanoyl acyl carrier protein C14H27O2X + UDP-3-O-(3-hydroxytetradecanoyl)-D-glucosamine | several | - | Ppro_2884 | -
Tetradecanoyl-[acyl-carrier-protein]:malonyl-[acyl-carrier-protein]  C-acyltransferase | H+ + Malonyl-[acyl-carrier protein] + Myristoyl-ACP (n-C14:0ACP) -> 3-oxohexadecanoyl-acp + ACP + CO2 | several | - | Ppro_1059 or Ppro_1785 or Ppro_1050 | -
(3R)-3-Hydroxypalmitoyl-[acyl-carrier-protein]:NADP+ oxidoreductase | 3-oxohexadecanoyl-acp + H+ + NADPH -> R-3-hydroxypalmitoyl-acyl-carrierprotein- + NADP+ | several | - | Ppro_1039 or Ppro_1783 or Ppro_1571 | -
(3R)-3-Hydroxypalmitoyl-[acyl-carrier-protein] hydro-lyase | R-3-hydroxypalmitoyl-acyl-carrierprotein- -> H2O + Cis-hexadec-9-enoyl-[acyl-carrier protein] (n-C16:1) | several | - | Ppro_2885 or Ppro_0510 | -
Hexadecanoyl-[acyl-carrier protein]:malonyl-CoA  C-acyltransferase | NAD+ + Palmitoyl-ACP (n-C16:0ACP) <-> H+ + Cis-hexadec-9-enoyl-[acyl-carrier protein] (n-C16:1) + NADH | several | - | Ppro_2761 | -
Hexadecanoyl-[acyl-carrier-protein]:malonyl-[acyl-carrier-protein]  C-acyltransferase | H+ + Malonyl-[acyl-carrier protein] + Palmitoyl-ACP (n-C16:0ACP) -> 3 Oxooctadecanoyl acp + ACP + CO2 | several | - | Ppro_1059 or Ppro_1785 or Ppro_1050 | -
(3R)-3-Hydroxyoctadecanoyl-[acyl-carrier-protein]:NADP+ oxidoreductase | 3 Oxooctadecanoyl acp + H+ + NADPH -> 3R 3 Hydroxyoctadecanoyl acyl carrier protein + NADP+ | several | - | Ppro_1039 or Ppro_1783 or Ppro_1571 | -
(3R)-3-Hydroxyoctadecanoyl-[acyl-carrier-protein] hydro-lyase | 3R 3 Hydroxyoctadecanoyl acyl carrier protein -> Trans Octadec 2 enoyl acyl carrier protein C18H33OX + H2O | several | - | Ppro_2885 or Ppro_0510 | -
Octadecanoyl-[acyl-carrier protein]:malonyl-CoA  C-acyltransferase | Trans Octadec 2 enoyl acyl carrier protein C18H33OX + H+ + NADH -> NAD+ + ocdACP | several | - | Ppro_2761 | -
(3R)-3-Hydroxybutanoyl-[acyl-carrier protein]:NADP+ oxidoreductase | Acetoacetyl-ACP + H+ + NADPH -> 3R 3 Hydroxybutanoyl acyl carrier protein C4H7O2X + NADP+ | several | - | Ppro_1039 or Ppro_1783 or Ppro_1571 | -
(3R)-3-Hydroxybutanoyl-[acyl-carrier-protein] hydro-lyase | 3R 3 Hydroxybutanoyl acyl carrier protein C4H7O2X -> But 2 enoyl acyl carrier protein C4H5OX + H2O | several | - | Ppro_2885 or Ppro_0510 | -
Butyryl-[acyl-carrier protein]:malonyl-CoA C-acyltransferase | But 2 enoyl acyl carrier protein C4H5OX + H+ + NADH -> Butyryl-ACP (n-C4:0ACP) + NAD+ | several | - | Ppro_2761 | -
apolipoprotein N-acyl transferase | Acetyl-CoA + H2O + 2,3,4,5-Tetrahydrodipicolinate <-> N Acetyl L 2 amino 6 oxopimelate C9H11NO6 + CoA | several | - | Ppro_2030 | -
Acetyl-CoA:L-homoserine O-acetyltransferase | Acetyl-CoA + hom-L <-> O Acetyl L homoserine C6H11NO4 + CoA | several | - | Ppro_3328 | -
O-Acetyl-L-homoserine acetate-lyase (adding methanethiol) | O Acetyl L homoserine C6H11NO4 + Hydrogen sulfide <-> Acetate + hcys-L | several | - | Ppro_1820 | -
8-amino-7-oxononanoate synthase | ala-L + H+ + Pimeloyl-CoA <-> 8-Amino-7-oxononanoate + CO2 + CoA | several | - | Ppro_2081 or Ppro_2648 | -
adenosylmethionine-8-amino-7-oxononanoate transaminase | 8-Amino-7-oxononanoate + S-Adenosyl-L-methionine <-> S-Adenosyl-4-methylthio-2-oxobutanoate + 7,8-Diaminononanoate | several | - | Ppro_1261 | -
adenosine 5'-phosphosulfate reductase; | Adenosine 5'-phosphosulfate + Reduced thioredoxin <-> AMP C10H12N5O7P + 2 H+ + Sulfite + Oxidized thioredoxin | several | - | - | -
Butyraldehyde dehydrogenase | Butanal C4H8O + CoA + NAD+ -> Butanoyl-CoA + H+ + NADH | several | - | Ppro_1923 or Ppro_0899 | -
(R,R)-butanediol dehydrogenase | btd-RR + NAD+ <-> R Acetoin C4H8O2 + H+ + NADH | several | - | Ppro_1148 | -
(S,S)-butanediol dehydrogenase | btd-SS + NAD+ <-> S-acetoin + H+ + NADH | several | - | Ppro_2968 | -
Acetoin dehydrogenase | S-acetoin + CoA + NAD+ -> Acetaldehyde + Acetyl-CoA + H+ + NADH | several | - | (Ppro_1134 and Ppro_1137 and Ppro_1133 and Ppro_1132) or (Ppro_1137 and Ppro_1131 and Ppro_1133 and Ppro_1135) or (Ppro_1137 and Ppro_1131 and Ppro_1133 and Ppro_1132) or (Ppro_1134 and Ppro_1137 and Ppro_1133 and Ppro_1135) | -
Biotin synthase | Dethiobiotin + 2 Sulfur -> Biotin + H+ + Hydrogen sulfide | several | - | Ppro_1259 | -
Carboxynorspermidine decarboxylase | 2cddin + NAD+ -> 56dhin + CO2 + NADH | several | - | Ppro_2513 | -
CDP-glucose 4,6-dehydratase | CDP-glucose <-> cdpddg + H2O | several | - | Ppro_3191 | -
cob(II)yrinic acid a,c-diamide reductase | 2 Cob(II)yrinate a,c diamide + NADH -> 2 Cob(I)yrinate a,c diamide + H+ + NAD+ | several | - | - | -
creatininase | Creatinine + H2O -> Creatine cytosol | several | - | Ppro_1817 | -
dCMP deaminase | DCMP C9H12N3O7P + H+ + H2O -> DUMP C9H11N2O8P + Ammonium | several | - | Ppro_1645 | -
dGTPase | DGTP C10H12N5O13P3 + H2O -> Deoxyguanosine + Inorganic triphosphate | several | - | Ppro_2448 | -
dihydrofolate reductase | Folate + H+ + 2 NADPH <-> 2 NADP+ + 5,6,7,8-Tetrahydrofolate | several | - | - | -
glycine hydroxymethyltransferase | ser-L + 5,6,7,8-Tetrahydrofolate <-> Glycine + H2O + 5,10-Methylenetetrahydrofolate | several | - | Ppro_1787 | -
5,10-methylenetetrahydrofolate reductase (NADP) | 2 H+ + 5,10-Methylenetetrahydrofolate + NADPH -> 5-Methyltetrahydrofolate + NADP+ | several | - | Ppro_0452 | -
dihydropteroate synthase | 2 Amino 4 hydroxy 6 hydroxymethyl 7 8 dihydropteridine C7H9N5O2 + 4-Aminobenzoate -> Dihydropteroate + H2O | several | - | Ppro_2219 | -
3-dehydroquinate dehydratase | 3-Dehydroquinate <-> 3-Dehydroshikimate + H2O | several | - | Ppro_2301 | -
shikimate dehydrogenase | 3-Dehydroshikimate + H+ + NADPH <-> NADP+ + Shikimate | several | - | Ppro_2300 | -
3-deoxy-manno-octulosonate cytidylyltransferase | CTP C9H12N3O14P3 + 3-Deoxy-D-manno-2-octulosonate -> CMP-3-deoxy-D-manno-octulosonate + Diphosphate | several | - | Ppro_1659 | -
1-deoxy-D-xylulose-5-phosphate reductoisomerase | 1-deoxy-D-xylulose 5-phosphate + H+ + NADPH <-> 2-C-methyl-D-erythritol 4-phosphate + NADP+ | several | - | Ppro_2042 | -
exopolyphosphatase | H2O + polypi -> H+ + Phosphate | several | - | Ppro_1812 | -
fatty-acid--CoA ligase (Iso-C14:0) | ATP C10H12N5O13P3 + CoA + Fatty acid (Iso-C14:0) <-> AMP C10H12N5O7P + Iso C140 CoA C35H58N7O17P3S1 + Diphosphate | several | - | Ppro_2737 or Ppro_3312 | -
fatty-acid--CoA ligase (anteiso-C15:0) | ATP C10H12N5O13P3 + CoA + Fatty acid (Anteiso-C15:0) <-> AMP C10H12N5O7P + Anteiso C150 CoA C36H60N7O17P3S1 + Diphosphate | several | - | Ppro_2737 or Ppro_3312 | -
fatty-acid--CoA ligase (Iso-C15:0) | ATP C10H12N5O13P3 + CoA + Fatty acid (Iso-C15:0) <-> AMP C10H12N5O7P + Iso C150 CoA C36H60N7O17P3S1 + Diphosphate | several | - | Ppro_2737 or Ppro_3312 | -
fatty-acid--CoA ligase (Iso-C16:0) | ATP C10H12N5O13P3 + CoA + Fatty acid (iso-C16:0) <-> AMP C10H12N5O7P + Iso C160 CoA C37H62N7O17P3S1 + Diphosphate | several | - | Ppro_2737 or Ppro_3312 | -
fatty-acid--CoA ligase (Iso-C16:1) | ATP C10H12N5O13P3 + CoA + Fatty acid (Iso-C16:1) <-> AMP C10H12N5O7P + Iso C161 CoA C37H60N7O17P3S1 + Diphosphate | several | - | Ppro_2737 or Ppro_3312 | -
fatty-acid--CoA ligase (hexadecenoate) | ATP C10H12N5O13P3 + CoA + Hexadecenoate (n-C16:1) -> AMP C10H12N5O7P + Hexadecenoyl-CoA (n-C16:1CoA) + Diphosphate | several | - | Ppro_0635 | -
fatty-acid--CoA ligase (anteiso-C17:0) | ATP C10H12N5O13P3 + CoA + Fatty acid (Anteiso-C17:0) <-> AMP C10H12N5O7P + Anteiso C170 CoA C38H64N7O17P3S1 + Diphosphate | several | - | Ppro_2737 or Ppro_3312 | -
fatty-acid--CoA ligase (Iso-C17:0) | ATP C10H12N5O13P3 + CoA + Fatty acid (Iso-C17:0) <-> AMP C10H12N5O7P + Iso C170 CoA C38H64N7O17P3S1 + Diphosphate | several | - | Ppro_2737 or Ppro_3312 | -
fatty-acid--CoA ligase (anteiso-C17:1) | ATP C10H12N5O13P3 + CoA + Fatty acid (Anteiso-C17:1) <-> AMP C10H12N5O7P + Anteiso C171 CoA C38H62N7O17P3S1 + Diphosphate | several | - | Ppro_2737 or Ppro_3312 | -
fatty-acid--CoA ligase (Iso-C17:1) | ATP C10H12N5O13P3 + CoA + Fatty acid (Iso-C17:1) <-> AMP C10H12N5O7P + Iso C171 CoA C38H62N7O17P3S1 + Diphosphate | several | - | Ppro_2737 or Ppro_3312 | -
glucose 6-phosphate dehydrogenase | D-Glucose 6-phosphate + NADP+ <-> 6-phospho-D-glucono-1,5-lactone + H+ + NADPH | several | - | Ppro_2216 | -
glyceraldehyde-3-phosphate dehydrogenase (phosphorylating) | Glyceraldehyde 3-phosphate + NAD+ + Phosphate -> 3-Phospho-D-glyceroyl phosphate + H+ + NADH | several | - | Ppro_1754 | -
glyceraldehyde-3-phosphate dehydrogenase (NADP) | Glyceraldehyde 3-phosphate + H2O + NADP+ -> 3-Phospho-D-glycerate + 2 H+ + NADPH | several | - | Ppro_2294 | -
GDPmannose 4,6-dehydratase | GDP D mannose C16H23N5O16P2 -> gdpddm + H2O | several | - | Ppro_3235 | -
glutamine synthetase (uaagmda) | ATP C10H12N5O13P3 + Ammonium + Undecaprenyl-diphospho-N-acetylmuramoyl-(N-acetylglucosamine)-L-ala-D-glu-meso-2,6-diaminopimeloyl-D-ala-D-ala -> ADP C10H12N5O10P2 + H+ + Phosphate + Undecaprenyl-diphospho-N-acetylmuramoyl-(N-acetylglucosamine)-L-alanyl-D-glutaminyl-meso-2,6-diaminopimeloyl-D-alanyl-D-alanine | several | - | Ppro_1724 | -
glutaminyl-tRNA synthase (glutamine-hydrolysing) | ATP C10H12N5O13P3 + gln-L + L-Glutamyl-tRNA(Glu) + H2O -> ADP C10H12N5O10P2 + L-Glutaminyl-tRNA(Gln) + glu-L + H+ + Phosphate | several | - | Ppro_2946 and Ppro_2947 and Ppro_2948 | -
glycolate oxidase | Glycolate C2H3O3 + O2 -> Glyoxylate + Hydrogen peroxide | several | - | Ppro_0686 and Ppro_3103 | -
L-glutamate 5-semialdehyde dehydrogenase | L-Glutamate 5-semialdehyde + H2O + NAD+ -> glu-L + 2 H+ + NADH | several | - | Ppro_0290 | -
glutathione peroxidase | 2 Reduced glutathione + Hydrogen peroxide -> Oxidized glutathione + 2 H2O | several | - | Ppro_2768 | -
guanine phosphoribosyltransferase | Guanine + 5-Phospho-alpha-D-ribose 1-diphosphate <-> GMP C10H12N5O8P + Diphosphate | several | - | Ppro_2869 | -
trans-heptaprenyltranstransferase | All-trans-Heptaprenyl diphosphate + Isopentenyl diphosphate -> All-trans-Octaprenyl diphosphate + Diphosphate | several | - | Ppro_2001 | -
1-pyrroline-5-carboxylate dehydrogenase | Lhpro + FAD -> L 1 Pyrroline 3 hydroxy 5 carboxylate C5H6NO3 + FADH2 + H+ | several | - | Ppro_0290 | -
dITP pyrophosphatase | DITP(4-) + H2O -> DIMP C10H12N4O7P + Diphosphate | several | - | Ppro_2256 | -
2-methylisocitrate hydratase | Cis-2-Methylaconitate + H2O -> Methylisocitrate | several | - | Ppro_1734 | -
nicotinate-nucleotide adenylyltransferase | ATP C10H12N5O13P3 + H+ + Nicotinate D-ribonucleotide -> Deamino-NAD+ + Diphosphate | several | - | Ppro_3424 | -
nicotinate-nucleotide-dimethylbenzimidazole phosphoribosyltransferase | Riboflavin C17H20N4O6 -> 5,6-Dimethylbenzimidazole + unknown1 | several | - | Ppro_2685 | -
nitrite reductase | 6 Ferrocytochrome c C42H50FeN8O6S2 + 8 H+ + Nitrite -> 6 Ferricytochrome c C42H50FeN8O6S2 + 2 H2O + Ammonium | several | - | (Ppro_1285 and Ppro_0053) or (Ppro_1285 and Ppro_1284) or (Ppro_0051 and Ppro_0053) or (Ppro_0051 and Ppro_1284) | -
phosphogluconate dehydrogenase | 6-Phospho-D-gluconate + NADP+ -> CO2 + NADPH + ru5p-D | several | - | Ppro_2215 | -
phosphatidate cytidylyltransferase | 12dag3p + CTP C9H12N3O14P3 + H+ -> cdpdag + Diphosphate | several | - | Ppro_2041 | -
CDPdiacylglycerol:sn-glycerol-3-phosphate 3-phosphatidyltransferase | cdpdag + Glycerol 3-phosphate -> CMP C9H12N3O8P + H+ + pglyp | several | - | Ppro_1801 | -
dCMP deaminase (CMP) | CMP C9H12N3O8P + H+ + H2O -> Ammonium + UMP C9H11N2O9P | several | - | Ppro_1645 | -
CDPdiacylglycerol-serine O-phosphatidyltransferase | cdpdag + ser-L -> CMP C9H12N3O8P + H+ + ps | several | - | Ppro_2462 | -
phosphatidylserine decarboxylase | H+ + ps -> CO2 + psetha | several | - | Ppro_2578 or Ppro_2463 | -
cardiolipin synthetase | cdpdag + pgly -> cdlp + CMP C9H12N3O8P + H+ | several | - | Ppro_3418 | -
polyphosphate kinase | ATP C10H12N5O13P3 + Diphosphate -> ADP C10H12N5O10P2 + Inorganic triphosphate | several | - | Ppro_2023 | -
alpha-ribazole-5-phosphatase | N1-(5-Phospho-alpha-D-ribosyl)-5,6-dimethylbenzimidazole + H2O -> Phosphate + N1-(alpha-D-ribosyl)-5,6-dimethylbenzimidazole | several | - | Ppro_2695 | -
cobalamin-5'-phosphate synthase | adgcoba + N1-(alpha-D-ribosyl)-5,6-dimethylbenzimidazole -> cobamcoa + GMP C10H12N5O8P + H+ | several | - | Ppro_2686 | -
selenide, water dikinase | H2Se + ATP C10H12N5O13P3 + H2O -> AMP C10H12N5O7P + H+ + Phosphate + sepi | several | - | Ppro_1748 | -
squalene hopene cyclase | Squalene C30H50 -> dplpt | several | - | Ppro_1272 or Ppro_0907 | -
squalene hopene cyclase | H2O + Squalene C30H50 -> 22hop | several | - | Ppro_1272 or Ppro_0907 | -
ATP:2,3,2',3'-tetrakis(3-hydroxytetradecanoyl)-D-glucosaminyl-beta-             $D-1,6-glucosaminyl-beta-phosphate 4-O'-phosphotransferase | ATP C10H12N5O13P3 + H2O + 2,3,2'3'-Tetrakis(beta-hydroxymyristoyl)-D-glucosaminyl-1,6-beta-D-glucosamine 1,4'-bisphosphate -> ADP C10H12N5O10P2 + H+ + lipid4 + Phosphate | several | - | Ppro_2893 | -
transaldolase | Glyceraldehyde 3-phosphate + Sedoheptulose 7-phosphate <-> D-Erythrose 4-phosphate + D-Fructose 6-phosphate | several | - | Ppro_0463 | -
NAD-dependent threonine 4-phosphate dehydrogenase | NAD+ + O-Phospho-4-hydroxy-L-threonine -> amopbut-L + H+ + NADH | several | - | Ppro_3080 | -
xanthine dehydrogenase | H2O + Hypoxanthine + NAD+ -> H+ + NADH + Xanthine | several | - | (Ppro_1565 and Ppro_1603) or (Ppro_1505 and Ppro_1507 and Ppro_1506) | -
xanthine dehydrogenase | H2O + NAD+ + Xanthine -> H+ + NADH + Urate C5H4N4O3 | several | - | (Ppro_1565 and Ppro_1603) or (Ppro_1505 and Ppro_1507 and Ppro_1506) | -
XTP pyrophosphatase | H2O + XTP -> H+ + Diphosphate + Xanthosine 5'-phosphate | several | - | Ppro_2256 | -
Oxygen Independent coproporphyrinogen-III oxidase | 2 S-Adenosyl-L-methionine + Coproporphyrinogen III + 2 fdxo-4:2 + 2 NADPH -> 2 CO2 + 2 dad-5 + 2 fdxr-4:2 + 2 H+ + 2 met-L + 2 NADP+ + Protoporphyrinogen IX | several | - | Ppro_1385 | -
nitrogenase | 16 ATP C10H12N5O13P3 + 4 fdxr-4:2 + 16 H2O + Nitrogen -> 16 ADP C10H12N5O10P2 + 4 fdxo-4:2 + 6 H+ + Hydrogen + 2 Ammonium + 16 Phosphate | several | - | (Ppro_3298 and Ppro_3296 and Ppro_3297) or (Ppro_3319 and Ppro_3320 and Ppro_3318 and Ppro_3317) | -
hydrogen dehydrogenase, NADP-reducing | Hydrogen + NADP+ <-> H+ + NADPH | several | - | Ppro_3344 and Ppro_3343 and Ppro_1548 and Ppro_3345 | -
pyrroline-5-carboxylate reductase | 1-Pyrroline-5-carboxylate + 2 H+ + NADPH -> NADP+ + pro-L | several | - | Ppro_2707 | -
proline oxidase | FAD + pro-L -> 1-Pyrroline-5-carboxylate + FADH2 + H+ | several | - | Ppro_0290 | -

Genes: Ppro_0233, Ppro_1569, Ppro_1041, Ppro_1134, Ppro_1137, Ppro_1133, Ppro_1132, Ppro_1131, Ppro_1135, Ppro_2684, Ppro_1007, Ppro_1008, Ppro_1233, Ppro_1441, Ppro_1261, Ppro_1629, Ppro_1630, Ppro_2081, Ppro_2648, Ppro_2030, Ppro_1150, Ppro_2161, Ppro_2923, Ppro_1077, Ppro_0455, Ppro_1923, Ppro_0899, Ppro_1148, Ppro_2968, Ppro_2761, Ppro_1259, Ppro_2513, Ppro_1801, Ppro_2462, Ppro_3191, Ppro_3418, Ppro_2686, Ppro_1385, Ppro_1817, Ppro_0967, Ppro_1632, Ppro_2459, Ppro_2503, Ppro_1645, Ppro_2448, Ppro_2219, Ppro_2301, Ppro_1659, Ppro_2042, Ppro_1812, Ppro_3087, Ppro_2737, Ppro_3312, Ppro_0635, Ppro_2216, Ppro_1754, Ppro_2294, Ppro_3235, Ppro_1787, Ppro_1724, Ppro_2946, Ppro_2947, Ppro_2948, Ppro_0686, Ppro_3103, Ppro_0290, Ppro_2768, Ppro_2869, Ppro_2885, Ppro_0510, Ppro_1039, Ppro_1783, Ppro_1571, Ppro_3344, Ppro_3343, Ppro_1548, Ppro_3345, Ppro_2001, Ppro_3328, Ppro_2256, Ppro_1782, Ppro_1567, Ppro_1059, Ppro_1785, Ppro_1050, Ppro_1820, Ppro_1734, Ppro_0452, Ppro_3298, Ppro_3296, Ppro_3297, Ppro_3319, Ppro_3320, Ppro_3318, Ppro_3317, Ppro_3424, Ppro_2685, Ppro_1285, Ppro_0053, Ppro_1284, Ppro_0051, Ppro_2707, Ppro_2140, Ppro_2215, Ppro_2041, Ppro_0760, Ppro_2196, Ppro_3415, Ppro_2023, Ppro_2578, Ppro_2463, Ppro_0879, Ppro_2695, Ppro_1748, Ppro_2300, Ppro_1272, Ppro_0907, Ppro_2893, Ppro_0463, Ppro_3080, Ppro_2886, Ppro_2884, Ppro_1565, Ppro_1603, Ppro_1505, Ppro_1507, Ppro_1506